1792311.0 (lanl/friendlyNets): Purine metabolism
Organism: Petroclostridium xylanilyticum
57 reactions and 40 genes.
The model file names no subsystems; reactions are grouped by the subsystem or pathway that their identifiers have in BiGG, VMH, KEGG or MetaCyc, so a group may be only a fragment of its pathway.

1. XTP pyrophosphohydrolase, EC 3.6.1.-, 3.6.1.19, 3.6.1.66
   XTP + H2O => XMP + PPi + 2 H+  (cytosol)
   Genes: WP_094547809.1

2. Xanthosine-5'-phosphate:L-glutamine amido-ligase (AMP-forming), EC 6.3.5.2
   H2O + ATP + L-Glutamine + XMP => PPi + AMP + L-Glutamate + 3 H+ + GMP  (cytosol)
   Genes: WP_242965091.1 or WP_242965091.1

3. Guanosine 5'-monophosphate phosphohydrolase, EC 3.1.3.5
   GMP + H2O => Guanosine + Phosphate  (cytosol)
   Genes: WP_094550879.1 or WP_094548473.1 or WP_094548477.1

4. guanosine:phosphate alpha-D-ribosyltransferase, EC 2.4.2.1, 2.4.2.15
   Phosphate + Guanosine <=> Guanine + Ribose 1-phosphate  (cytosol)
   Genes: WP_094547953.1

5. GMP:diphosphate 5-phospho-alpha-D-ribosyltransferase, EC 2.4.2.22, 2.4.2.7, 2.4.2.8
   PRPP + Guanine => PPi + H+ + GMP  (cytosol)
   Genes: WP_094549115.1

6. ATP:GMP phosphotransferase, EC 2.7.4.8
   ATP + H+ + GMP <=> ADP + GDP  (cytosol)
   Genes: WP_094546467.1

7. Deoxyguanosine:orthophosphate ribosyltransferase, EC 2.4.2.1, 2.4.2.4
   Phosphate + Deoxyguanosine <=> Guanine + deoxyribose-1-phosphate  (cytosol)
   Genes: WP_094547953.1

8. Deoxyadenosine:orthophosphate ribosyltransferase, EC 2.4.2.1
   Deoxyadenosine + Phosphate <=> Adenine + deoxyribose-1-phosphate  (cytosol)
   Genes: WP_094547953.1

9. AMP:diphosphate phospho-D-ribosyltransferase, EC 2.4.2.7, 2.4.2.8
   PRPP + Adenine => PPi + AMP + H+  (cytosol)
   Genes: WP_094547199.1

10. Adenosine:phosphate alpha-D-ribosyltransferase, EC 2.4.2.1
   Phosphate + Adenosine <=> Adenine + Ribose 1-phosphate  (cytosol)
   Genes: WP_094547953.1

11. inosine:phosphate alpha-D-ribosyltransferase, EC 2.4.2.1, 2.4.2.15
   Phosphate + Inosine <=> Ribose 1-phosphate + HYXN  (cytosol)
   Genes: WP_094547953.1

12. IMP:diphosphate phospho-D-ribosyltransferase, EC 2.4.2.8
   PRPP + HYXN => IMP + PPi + H+  (cytosol)
   Genes: WP_094549115.1

13. IMP:L-aspartate ligase (GDP-forming), EC 6.3.4.4
   GTP + L-Aspartate + IMP => Phosphate + GDP + 2 H+ + Adenylosuccinate  (cytosol)
   Genes: WP_094548704.1

14. N6-(1,2-dicarboxyethyl)AMP AMP-lyase (fumarate-forming), EC 4.3.2.2
   Adenylosuccinate <=> AMP + Fumarate  (cytosol)
   Genes: WP_094546613.1 or WP_094546613.1

15. 1-(5'-Phosphoribosyl)-5-amino-4-(N-succinocarboxamide)-imidazole AMP-lyase, EC 4.3.2.2
   SAICAR <=> H+ + Fumarate + AICAR  (cytosol)
   Genes: WP_094546613.1

16. 1-(5'-Phosphoribosyl)-5-amino-4-imidazolecarboxamide:pyrophosphate phosphoribosyltransferase, EC 2.4.2.7
   AICAR + PPi + H+ <=> 5-Amino-4-imidazolecarboxyamide + PRPP  (cytosol)
   Genes: WP_094547199.1

17. 5-phosphoribosylamine:diphosphate phospho-alpha-D-ribosyltransferase (glutamate-amidating), EC 2.4.2.14
   H2O + L-Glutamine + PRPP => 5-Phosphoribosylamine + PPi + L-Glutamate + H+  (cytosol)
   Genes: WP_094548095.1

18. 5-Phospho-D-ribosylamine:glycine ligase (ADP-forming), EC 6.3.4.13
   ATP + Glycine + 5-Phosphoribosylamine => ADP + Phosphate + H+ + GAR  (cytosol)
   Genes: WP_094548084.1

19. 10-Formyltetrahydrofolate:5'-phosphoribosylglycinamide formyltransferase, EC 2.1.2.2
   10-Formyltetrahydrofolate + GAR <=> H+ + Tetrahydrofolate + N-Formyl-GAR  (cytosol)
   Genes: WP_094548089.1

20. 10-Formyltetrahydrofolate:5'-phosphoribosyl-5-amino-4-imidazolecarboxamide formyltransferase, EC 2.1.2.3
   10-Formyltetrahydrofolate + AICAR <=> Tetrahydrofolate + FAICAR  (cytosol)
   Genes: WP_094548087.1

21. IMP 1,2-hydrolase (decyclizing), EC 2.1.2.3, 3.5.4.10
   H2O + IMP <=> FAICAR  (cytosol)
   Genes: WP_094548087.1

22. 5'-Phosphoribosylformylglycinamide:L-glutamine amido-ligase (ADP-forming), EC 6.3.5.3
   H2O + ATP + L-Glutamine + N-Formyl-GAR => ADP + Phosphate + L-Glutamate + H+ + 5'-Phosphoribosylformylglycinamidine  (cytosol)
   Genes: WP_094548049.1 and WP_094548049.1

23. 2-(Formamido)-N1-(5-phosphoribosyl)acetamidine cyclo-ligase (ADP-forming), EC 6.3.3.1
   5'-Phosphoribosylformylglycinamidine + ATP => AIR + ADP + Phosphate + H+  (cytosol)
   Genes: WP_094548092.1

24. 5-amino-1-(5-phospho-D-ribosyl)imidazole:carbon-dioxide ligase (ADP-forming), EC 6.3.4.18
   ATP + H2CO3 + AIR => ADP + Phosphate + H+ + 5-phosphoribosyl-5-carboxyaminoimidazole  (cytosol)
   Genes: WP_242965220.1

25. 5-carboxyamino-1-(5-phospho-D-ribosyl)imidazole carboxymutase, EC 5.4.99.18
   5-phosphoribosyl-5-carboxyaminoimidazole <=> 5'-Phosphoribosyl-4-carboxy-5-aminoimidazole  (cytosol)
   Genes: WP_094548101.1 or WP_094551094.1

26. 1-(5-Phosphoribosyl)-5-amino-4-carboxyimidazole:L-aspartate ligase (ADP-forming), EC 6.3.2.6
   5'-Phosphoribosyl-4-carboxy-5-aminoimidazole + ATP + L-Aspartate => SAICAR + ADP + Phosphate + H+  (cytosol)
   Genes: WP_094548098.1

27. Inosine 5'-monophosphate phosphohydrolase, EC 3.1.3.5, 3.1.3.99
   H2O + IMP => Phosphate + Inosine  (cytosol)
   Genes: WP_094550879.1 or WP_094548473.1 or WP_094548477.1

28. IMP:NAD+ oxidoreductase, EC 1.1.1.205
   H2O + NAD + IMP <=> NADH + H+ + XMP  (cytosol)
   Genes: WP_094549197.1

29. Xanthosine 5'-phosphate phosphohydrolase, EC 3.1.3.5
   H2O + XMP => Xanthosine + Phosphate  (cytosol)
   Genes: WP_094550879.1 or WP_094548473.1 or WP_094548477.1

30. Xanthosine:orthophosphate ribosyltransferase, EC 2.4.2.-, 2.4.2.1
   Phosphate + Xanthosine <=> XAN + Ribose 1-phosphate  (cytosol)
   Genes: WP_094547953.1

31. Deoxyinosine:orthophosphate ribosyltransferase, EC 2.4.2.1, 2.4.2.4
   Deoxyinosine + Phosphate <=> HYXN + deoxyribose-1-phosphate  (cytosol)
   Genes: WP_094547953.1

32. guanosine-3',5'-bis(diphosphate) 3'-diphosphohydrolase, EC 3.1.7.2
   Guanosine 3',5'-bis(diphosphate) + H2O => PPi + GDP  (cytosol)
   Genes: WP_094547197.1

33. Inosine 5'-triphosphate pyrophosphohydrolase, EC 3.6.1.-, 3.6.1.19, 3.6.1.8
   ITP + H2O => PPi + 2 H+ + IMP  (cytosol)
   Genes: WP_094547809.1

34. ATP:AMP phosphotransferase, EC 2.7.4.3
   ATP + AMP + H+ <=> 2 ADP  (cytosol)
   Genes: WP_094548798.1

35. 2'-Deoxyguanosine 5'-triphosphate:oxydized-thioredoxin 2'-oxidoreductase, EC 1.17.4.2
   GTP + trdrd => H2O + dGTP + trdox  (cytosol)
   Genes: WP_094547548.1

36. dGTP:pyruvate 2-O-phosphotransferase, EC 2.7.1.40
   dGTP + Pyruvate <=> dGDP + Phosphoenolpyruvate + H+  (cytosol)
   Genes: WP_094547777.1

37. dATP:pyruvate 2-O-phosphotransferase, EC 2.7.1.40
   Pyruvate + dATP <=> Phosphoenolpyruvate + H+ + dADP  (cytosol)
   Genes: WP_094547777.1

38. ATP:dAMP phosphotransferase, EC 2.7.4.11, 2.7.4.3
   dAMP + ATP + H+ <=> ADP + dADP  (cytosol)
   Genes: WP_094548798.1

39. ATP:(d)GMP phosphotransferase, EC 2.7.4.12, 2.7.4.8
   ATP + H+ + dGMP <=> ADP + dGDP  (cytosol)
   Genes: WP_094546467.1

40. 2'-Deoxyguanosine 5'-triphosphate diphosphohydrolase, EC 3.6.1.-, 3.6.1.19
   H2O + dGTP => PPi + 2 H+ + dGMP  (cytosol)
   Genes: WP_094549034.1

41. 2'-Deoxyguanosine 5'-monophosphate phosphohydrolase, EC 3.1.3.5
   dGMP + H2O => Deoxyguanosine + Phosphate  (cytosol)
   Genes: WP_094550879.1 or WP_094548473.1 or WP_094548477.1

42. Adenosine 5'-monophosphate phosphohydrolase, EC 3.1.3.5
   H2O + AMP => Adenosine + Phosphate  (cytosol)
   Genes: WP_094550879.1

43. ADPribose ribophosphohydrolase, EC 3.6.1.-, 3.6.1.13, 3.6.1.21
   ADPribose + H2O => AMP + 2 H+ + ribose-5-phosphate  (cytosol)
   Genes: WP_094547935.1

44. ATP:sulfate adenylyltransferase, EC 2.7.7.4
   ATP + Sulfate => PPi + APS  (cytosol)
   Genes: WP_094550300.1 or WP_094550298.1

45. ATP:adenylylsulfate 3'-phosphotransferase, EC 2.7.1.25
   ATP + APS => 3-phosphoadenylylsulfate + ADP + H+  (cytosol)
   Genes: WP_094550298.1 or WP_094550305.1

46. GTP:pyruvate 2-O-phosphotransferase, EC 2.7.1.40
   Pyruvate + GTP => GDP + Phosphoenolpyruvate + H+  (cytosol)
   Genes: WP_094547777.1

47. ATP:GTP 3'-diphosphotransferase, EC 2.7.6.5
   ATP + GTP => Guanosine 5'-triphosphate,3'-diphosphate + AMP + 2 H+  (cytosol)
   Genes: WP_094547197.1

48. Urea amidohydrolase, EC 3.5.1.5
   H2O + 2 H+ + Urea => CO2 + 2 NH3  (cytosol)
   Genes: (WP_094545670.1 and WP_094545668.1 and WP_094545666.1) or (WP_094545676.1 and WP_094545678.1 and WP_094545674.1 and WP_094545672.1)

49. GTP phosphohydrolase (vesicle-releasing), EC 3.6.1.15, 3.6.1.5, 3.6.5.1
   H2O + GTP => Phosphate + GDP + H+  (cytosol)
   Genes: WP_094546489.1

50. 2'-Deoxyadenosine 5'-monophosphate phosphohydrolase, EC 3.1.3.5
   H2O + dAMP => Phosphate + Deoxyadenosine  (cytosol)
   Genes: WP_094550879.1 or WP_094548473.1 or WP_094548477.1

51. GTP diphosphohydrolase (diphosphate-forming), EC 3.6.1.19, 3.6.1.8
   H2O + GTP => PPi + 2 H+ + GMP  (cytosol)
   Genes: WP_094549034.1

52. 2'-Deoxyguanosine 5'-diphosphate:oxidized-thioredoxin 2'-oxidoreductase, EC 1.17.4.1
   GDP + trdrd => H2O + dGDP + trdox  (cytosol)
   Genes: WP_094547899.1

53. ATP diphosphohydrolase (diphosphate-forming), EC 3.6.1.8
   H2O + ATP => PPi + AMP + 2 H+  (cytosol)
   Genes: WP_094549034.1

54. 2'-Deoxyinosine-5'-triphosphate pyrophosphohydrolase, EC 3.6.1.-, 3.6.1.19
   dITP + H2O => dIMP + PPi + 2 H+  (cytosol)
   Genes: WP_094547809.1

55. 2'-Deoxyadenosine 5'-triphosphate:oxydized-thioredoxin 2'-oxidoreductase, EC 1.17.4.2
   ATP + trdrd => H2O + dATP + trdox  (cytosol)
   Genes: WP_094547548.1

56. rxn04457
   5-Hydroxy-2-oxo-4-ureido-2,5-dihydro-1H-imidazole-5-carboxylate => (R)-Allantoin + CO2  (cytosol)

57. ATP:GDP phosphotransferase, EC 2.7.4.6
   ATP + GDP => ADP + GTP  (cytosol)